O-Antigen repeat unit biosynthesis - Rhodococcus sp. JVH1
KEGG pathway rhoj00542
Organism: Rhodococcus sp. JVH1 (Prokaryotes > Bacteria > Actinomycetota > Rhodococcus)
Projected from a reference pathway through KEGG orthologs, so not all of it need apply to this organism.
Only part of this genome's gene assignments is listed here.
Class: Metabolism > Glycan biosynthesis and metabolism

[Genes]
- JVH1_29950: UDP-GlcNAc:undecaprenyl-phosphate/decaprenyl-phosphate GlcNAc-1-phosphate transferase [K02851; EC 2.7.8.33, 2.7.8.35]
